Galactose metabolism - Klebsiella pneumoniae subsp. pneumoniae KPNIH10
KEGG pathway kpc00052
Organism: Klebsiella pneumoniae subsp. pneumoniae KPNIH10 (Prokaryotes > Bacteria > Enterobacteria > Klebsiella)
Genes are placed on KEGG's reference pathway by orthology. The organism may not use every step.
Class: Metabolism > Carbohydrate metabolism

Galactose degradation, Leloir pathway, galactose => alpha-D-glucose-1P (module M00632, complete in this genome):
(1) D-Galactose <=> alpha-D-Galactose (R10619, EC 5.1.3.3). Catalysed by aldose 1-epimerase: galM (KPNIH10_07995).
(2) alpha-D-Galactose => alpha-D-Galactose 1-phosphate. ATP + alpha-D-Galactose <=> ADP + alpha-D-Galactose 1-phosphate (R01092, EC 2.7.1.6). Catalysed by galactokinase: KPNIH10_08000.
(3) alpha-D-Galactose 1-phosphate + UDP-glucose <=> UDP-alpha-D-galactose + D-Glucose 1-phosphate. UDP-glucose + alpha-D-Galactose 1-phosphate <=> D-Glucose 1-phosphate + UDP-alpha-D-galactose (R00955, EC 2.7.7.12). Catalysed by UDPglucose--hexose-1-phosphate uridylyltransferase: KPNIH10_08005.
(4) UDP-alpha-D-galactose <=> UDP-glucose. UDP-glucose <=> UDP-alpha-D-galactose (R00291, EC 5.1.3.2). Catalysed by UDP-glucose 4-epimerase: KPNIH10_08010.

Galactonate degradation, De Ley-Doudoroff pathway, galactonate => glycerate-3P (module M00552, complete in this genome):
(1) D-Galactonate => 2-Dehydro-3-deoxy-D-galactonate. D-Galactonate <=> 2-Dehydro-3-deoxy-D-galactonate + H2O (R03033, EC 4.2.1.6). Catalysed by galactonate dehydratase: KPNIH10_26165.
(2) 2-Dehydro-3-deoxy-D-galactonate => 2-Dehydro-3-deoxy-6-phospho-D-galactonate. ATP + 2-Dehydro-3-deoxy-D-galactonate <=> ADP + 2-Dehydro-3-deoxy-6-phospho-D-galactonate (R03387, EC 2.7.1.58). Catalysed by 2-dehydro-3-deoxygalactonokinase: KPNIH10_03295, KPNIH10_26175.
(3) 2-Dehydro-3-deoxy-6-phospho-D-galactonate => D-Glyceraldehyde 3-phosphate. 2-Dehydro-3-deoxy-6-phospho-D-galactonate <=> Pyruvate + D-Glyceraldehyde 3-phosphate (R01064, EC 4.1.2.21). Catalysed by 2-dehydro-3-deoxyphosphogalactonate aldolase: KPNIH10_03300, KPNIH10_26170.
(4) D-Glyceraldehyde 3-phosphate => 3-Phospho-D-glyceroyl phosphate. D-Glyceraldehyde 3-phosphate + Orthophosphate + NAD+ <=> 3-Phospho-D-glyceroyl phosphate + NADH + H+ (R01061, EC 1.2.1.12). Catalysed by glyceraldehyde 3-phosphate dehydrogenase (phosphorylating): KPNIH10_10335, KPNIH10_12035, KPNIH10_13185.
(5) 3-Phospho-D-glyceroyl phosphate => 3-Phospho-D-glycerate. ATP + 3-Phospho-D-glycerate <=> ADP + 3-Phospho-D-glyceroyl phosphate (R01512, EC 2.7.2.3). Catalysed by phosphoglycerate kinase: KPNIH10_22020.

Further reactions:
D-Tagatose <=> D-Tagatose 6-phosphate. ATP + D-Tagatose <=> ADP + D-Tagatose 6-phosphate (R02927, EC 2.7.1.101). Catalysed by tagatose kinase: KPNIH10_23290.
D-Tagatose 6-phosphate <=> D-Tagatose 1,6-bisphosphate. D-Tagatose 6-phosphate + ATP <=> D-Tagatose 1,6-bisphosphate + ADP (R03236, EC 2.7.1.11). Catalysed by 6-phosphofructokinase 1: KPNIH10_00235, KPNIH10_00390; 6-phosphofructokinase 2: KPNIH10_15650.
D-Tagatose 1,6-bisphosphate <=> Glycerone phosphate + D-Glyceraldehyde 3-phosphate (R01069, EC 4.1.2.40). Catalysed by tagatose 1,6-diphosphate aldolase GatY/KbaY: kbaY (KPNIH10_23300); D-tagatose-1,6-bisphosphate aldolase subunit GatZ/KbaZ: KPNIH10_23320.
D-Tagatose 6-phosphate <=> D-Tagatose 1,6-bisphosphate. CTP + D-Tagatose 6-phosphate <=> CDP + D-Tagatose 1,6-bisphosphate (R03237, EC 2.7.1.11). Catalysed by 6-phosphofructokinase 1: KPNIH10_00235, KPNIH10_00390; 6-phosphofructokinase 2: KPNIH10_15650.
D-Tagatose 6-phosphate <=> D-Tagatose 1,6-bisphosphate. UTP + D-Tagatose 6-phosphate <=> UDP + D-Tagatose 1,6-bisphosphate (R03238, EC 2.7.1.11). Catalysed by 6-phosphofructokinase 1: KPNIH10_00235, KPNIH10_00390; 6-phosphofructokinase 2: KPNIH10_15650.
D-Tagatose 6-phosphate <=> D-Tagatose 1,6-bisphosphate. ITP + D-Tagatose 6-phosphate <=> IDP + D-Tagatose 1,6-bisphosphate (R03239, EC 2.7.1.11). Catalysed by 6-phosphofructokinase 1: KPNIH10_00235, KPNIH10_00390; 6-phosphofructokinase 2: KPNIH10_15650.
Galactitol => Galactitol 1-phosphate. Galactitol + Protein N(pi)-phospho-L-histidine <=> Galactitol 1-phosphate + Protein histidine (R05570, EC 2.7.1.200). Catalysed by galactitol PTS system EIIA component: KPNIH10_23325; galactitol PTS system EIIB component: KPNIH10_23330; galactitol PTS system EIIC component: gatC (KPNIH10_04965), KPNIH10_23335.
Galactitol 1-phosphate => D-Tagatose 6-phosphate. Galactitol 1-phosphate + NAD+ <=> D-Tagatose 6-phosphate + NADH + H+ (R05571, EC 1.1.1.251). Catalysed by galactitol-1-phosphate 5-dehydrogenase: KPNIH10_23340.
D-Galactose <=> D-Tagatose (R13545, EC 5.3.1.4). Catalysed by L-arabinose isomerase: KPNIH10_03930.
Lactose => alpha-D-Glucose + D-Galactose. Lactose + H2O <=> alpha-D-Glucose + D-Galactose (R01678, EC 3.2.1.23). Catalysed by beta-galactosidase: lacZ (KPNIH10_12605), lacZ (KPNIH10_26520).
alpha-D-Glucose <=> alpha-D-Glucose 6-phosphate. ATP + alpha-D-Glucose <=> ADP + alpha-D-Glucose 6-phosphate (R01786, EC 2.7.1.2). Catalysed by glucokinase: glk (KPNIH10_18575).
Galactan => D-Galactose. Galactan + H2O <=> D-Galactose + Galactan (R01105, EC 3.2.1.23). Catalysed by beta-galactosidase: lacZ; beta-galactosidase: KPNIH10_05880.
alpha-D-Galactosyl-(1->3)-1D-myo-inositol <=> D-Galactose + myo-Inositol. alpha-D-Galactosyl-(1->3)-1D-myo-inositol + H2O <=> myo-Inositol + D-Galactose (R01194, EC 3.2.1.22). Catalysed by alpha-galactosidase: KPNIH10_01815; alpha-galactosidase: KPNIH10_00290.
Raffinose => Sucrose. Raffinose + H2O <=> D-Galactose + Sucrose (R01103, EC 3.2.1.22). Catalysed by alpha-galactosidase: KPNIH10_01815; alpha-galactosidase: KPNIH10_00290.
Sucrose => D-Glucose + D-Fructose. Sucrose + H2O <=> D-Fructose + D-Glucose (R00801, EC 3.2.1.20, 3.2.1.26). Catalysed by alpha-glucosidase: KPNIH10_05425, KPNIH10_08450; beta-fructofuranosidase: KPNIH10_06650, KPNIH10_21550.
Raffinose => Melibiose. Raffinose + H2O <=> Melibiose + D-Fructose (R02410, EC 3.2.1.26). Catalysed by beta-fructofuranosidase: KPNIH10_06650, KPNIH10_21550.
Melibiose => D-Galactose + D-Glucose. Melibiose + H2O <=> D-Galactose + D-Glucose (R01101, EC 3.2.1.22). Catalysed by alpha-galactosidase: KPNIH10_01815; alpha-galactosidase: KPNIH10_00290.
Stachyose => D-Galactose + Raffinose. Stachyose + H2O <=> Raffinose + D-Galactose (R03634, EC 3.2.1.22). Catalysed by alpha-galactosidase: KPNIH10_01815; alpha-galactosidase: KPNIH10_00290.
Stachyose => D-Gal alpha 1->6D-Gal alpha 1->6D-Glucose. Stachyose + H2O <=> D-Gal alpha 1->6D-Gal alpha 1->6D-Glucose + D-Fructose (R03635, EC 3.2.1.26). Catalysed by beta-fructofuranosidase: KPNIH10_06650, KPNIH10_21550.
D-Gal alpha 1->6D-Gal alpha 1->6D-Glucose => Melibiose + D-Galactose. D-Gal alpha 1->6D-Gal alpha 1->6D-Glucose + H2O <=> D-Galactose + Melibiose (R05549, EC 3.2.1.22). Catalysed by alpha-galactosidase: KPNIH10_01815; alpha-galactosidase: KPNIH10_00290.
D-Glucose 1-phosphate <=> UDP-glucose. UTP + D-Glucose 1-phosphate <=> Diphosphate + UDP-glucose (R00289, EC 2.7.7.9). Catalysed by UTP--glucose-1-phosphate uridylyltransferase: KPNIH10_15745, KPNIH10_17455.
D-Glucose 1-phosphate <=> alpha-D-Glucose 6-phosphate (R00959, EC 5.4.2.2). Catalysed by phosphoglucomutase: KPNIH10_07730.
3-beta-D-Galactosyl-sn-glycerol <=> Glycerol + D-Galactose. 3-beta-D-Galactosyl-sn-glycerol + H2O <=> D-Galactose + Glycerol (R01104, EC 3.2.1.22). Catalysed by alpha-galactosidase: KPNIH10_01815; alpha-galactosidase: KPNIH10_00290.
Epimelibiose <=> D-Mannose + D-Galactose. Epimelibiose + H2O <=> D-Mannose + D-Galactose (R01329, EC 3.2.1.22). Catalysed by alpha-galactosidase: KPNIH10_01815; alpha-galactosidase: KPNIH10_00290.
Melibiitol <=> D-Sorbitol + D-Galactose. Melibiitol + H2O <=> D-Sorbitol + D-Galactose (R02926, EC 3.2.1.22). Catalysed by alpha-galactosidase: KPNIH10_01815; alpha-galactosidase: KPNIH10_00290.

Modules complete in this genome:
Galactonate degradation, De Ley-Doudoroff pathway, galactonate => glycerate-3P (M00552)
Galactose degradation, Leloir pathway, galactose => alpha-D-glucose-1P (M00632)
UDP-Gal biosynthesis, Gal => UDP-Gal (M00554)
